One subsystem of bin_26_operams (gzampieri/coco_paper), a genome-scale metabolic model of an organism or community that the file does not name: 4 reactions and 2 genes.
The model file names no subsystems; reactions are grouped by the subsystem or pathway that their identifiers have in BiGG, VMH, KEGG or MetaCyc, so a group may be only a fragment of its pathway.

- ATP + Deamino-NAD+ + L-Glutamine + H2O => AMP + L-Glutamate + H+ + NAD+ + Diphosphate in the cytosol. Nicotinate-mononucleotide adenylyltransferase (EC 6.3.5.1), encoded by bin_26_operams__4_82.
- H2O + NMN => Phosphate + N Ribosylnicotinamide C11H15N2O5 in the cytosol. Nicotinamide ribonucleotide phosphohydrolase (EC 3.1.3.5), encoded by bin_26_operams__3_134.
- H+ + Nicotinate + Alpha-D-Ribose 1-phosphate => Phosphate + Nicotinate D-ribonucleoside in the cytosol. Nucleotide phosphatase (EC 2.4.2.1), no gene assigned.
- ATP + Nicotinate D-ribonucleoside => ADP + H+ + Nicotinate D-ribonucleotide in the cytosol. Nicotinate D-ribonucleotide synthase (ATP) (EC 2.7.1.173), encoded by bin_26_operams__3_134.

Genes: bin_26_operams__4_82, bin_26_operams__3_134

Subsystem: NAD Metabolism